One subsystem of 28025.291 (emmamglass/ProbioticsAndWomensHealth), a genome-scale metabolic model of Bifidobacterium animalis: 3 reactions and 1 gene.
The model file names no subsystems; reactions are grouped by the subsystem or pathway that their identifiers have in BiGG, VMH, KEGG or MetaCyc, so a group may be only a fragment of its pathway.
Gene identifiers with a prefix, such as cdo:CDOO_09020, appear to be sequence matches in KEGG and can belong to other species.

1. Acyl-Coa Oxidase, EC 1.3.3.6
   Myristoyl-CoA + O2 => H2O2 + (2E)-Tetradecenoyl-CoA  (cytosol)
   Genes: cdo:CDOO_09020

2. Acyl-Coa Oxidase, EC 1.3.3.6
   O2 + Palmitoyl-CoA => (2E)-Hexadecenoyl-CoA + H2O2  (cytosol)
   Genes: cdo:CDOO_09020

3. Acyl-Coa Oxidase, EC 1.3.3.6
   Hexanoyl-CoA + O2 => (2E)-Hexenoyl-CoA + H2O2  (cytosol)
   Genes: cdo:CDOO_09020

Subsystem: fatty acid beta-oxidation II (peroxisome)